Glycine, serine, alanine, and threonine metabolism in Escherichia coli KTE176
Subsystem of AGORA2 Escherichia coli KTE176, a genome-scale metabolic model of Escherichia coli KTE176, version 2.01. It holds 24 reactions and 45 genes.

reaction | equation | compartment | EC | gene rule | PMID
O3-Acetyl-L-serine acetate-lyase (adding 3,4-dihydroxypyridin-1-yl) | 3,4-Dihydroxypyridine + O-Acetyl-L-serine <-> 3-(3,4-Dihydroxypyridin-1-yl)-L-alanine + Acetate + 2 H+ | cytosol | - | WP_000066003.1 or WKS_RS08765 | -
aspartate kinase, irreversible | L-aspartate + ATP -> 4-Phospho-L-aspartate + ADP | cytosol | - | 1169401.3.4246.peg or 1169401.3.4337.peg or 1169401.3.64.peg | -
aspartate-semialdehyde dehydrogenase | L-Aspartate 4-semialdehyde + NADP+ + phosphate <-> 4-Phospho-L-aspartate + H+ + NADPH | cytosol | 1.2.1.11 | 1169401.3.3630_2.peg | -
Choline sulfate sulfohydrolase | Choline sulfate + H2O -> Choline + H+ + sulfate | cytosol | 3.1.6.6 | WKS_RS0124785 or WKS_RS26885 | -
choline dehydrogenase | Choline + NAD+ -> betaine aldehyde + H+ + NADH | cytosol | 1.1.1.-, 1.1.1.1 | WKS_RS21400 or (WP_000234743.1 or WKS_RS17055 or WKS_RS19860 or WKS_RS01500 or WP_001058819.1 or WKS_RS21310 or WP_000135343.1 or WKS_RS05235 or WKS_RS03745 or WP_000645197.1 or WKS_RS15955) | -
betaine-aldehyde dehydrogenase | betaine aldehyde + H2O + NAD+ -> glycine betaine + 2 H+ + NADH | cytosol | 1.2.1.8 | WKS_RS21395 | -
betaine-aldehyde dehydrogenase | betaine aldehyde + H2O + NADP+ -> glycine betaine + 2 H+ + NADPH | cytosol | 1.2.1.8 | WKS_RS21395 | -
homoserine dehydrogenase (NADH) | L-homoserine + NAD+ <-> L-Aspartate 4-semialdehyde + H+ + NADH | cytosol | 1.1.1.3 | 1169401.3.4246_1.peg or 1169401.3.64_1.peg | -
homoserine dehydrogenase (NADPH) | L-homoserine + NADP+ <-> L-Aspartate 4-semialdehyde + H+ + NADPH | cytosol | 1.1.1.3 | 1169401.3.4246.peg or 1169401.3.64.peg | -
homoserine kinase | ATP + L-homoserine -> ADP + H+ + O-phosphonato-L-homoserine(2-) | cytosol | 2.7.1.39 | 1169401.3.65_6.peg | -
Threonine Synthase | H2O + O-phosphonato-L-homoserine(2-) -> phosphate + L-threonine | cytosol | 4.2.3.1 | 1169401.3.66.peg | -
Threonine aldolase | L-threonine -> Acetaldehyde + Glycine | cytosol | - | 1169401.3.914.peg | -
glycine-cleavage complex | Glycine + H+ + Lipoylprotein -> S-Aminomethyldihydrolipoylprotein + CO2 | cytosol | 1.4.4.2 | WKS_RS09145 | -
glycine cleavage complex | S-Aminomethyldihydrolipoylprotein + 5,6,7,8-Tetrahydrofolate -> Dihydrolipolprotein + 5,10-Methylenetetrahydrofolate + Ammonium | cytosol | 2.1.2.10 | (WKS_RS09135 and WKS_RS09140) or (WP_001028626.1 or WKS_RS11145) | -
glycine-cleavage complex | Dihydrolipolprotein + NAD+ -> H+ + Lipoylprotein + NADH | cytosol | 1.8.1.4 | WKS_RS22450 or (WKS_RS09145 and WKS_RS09140) or (WKS_RS09140 and unknown genes | -
Glycine Hydroxymethyltransferase, Reversible | L-serine + 5,6,7,8-Tetrahydrofolate <-> Glycine + H2O + 5,10-Methylenetetrahydrofolate | cytosol | 2.1.2.1 | 1169401.3.2639.peg | -
glycine C-acetyltransferase | Acetyl-CoA + Glycine <-> L-2-amino-3-oxobutanoic acid + CoA | cytosol | 2.3.1.29 | 1169401.3.3118_5.peg or 1169401.3.3861_4.peg | -
L-threonine dehydrogenase | NAD+ + L-threonine -> L-2-amino-3-oxobutanoic acid + H+ + NADH | cytosol | 1.1.1.103 | 1169401.3.3860.peg | -
L-Threonine Deaminase | L-threonine -> 2-Oxobutanoate + Ammonium | cytosol | 4.3.1.19 | 1169401.3.3317_2.peg or 1169401.3.4018_3.peg | -
O-carbamoyl-L-serine ammonia-lyase (decarboxylating; pyruvate-forming) | H2O + H+ + O-Carbamoyl-L-serine <-> CO2 + 2 Ammonium + Pyruvate | cytosol | - | WP_000626404.1 | -
3-Phospho-D-glycerateNAD+ 2-oxidoreductase | 3-Phospho-D-glycerate + NAD+ <-> 3-phosphonatooxypyruvate(3-) + H+ + NADH | cytosol | 1.1.1.95 | 1169401.3.2932.peg or 1169401.3.3661.peg | -
Phosphoserine Transaminase | 3-phosphonatooxypyruvate(3-) + L-glutamate -> 2-Oxoglutarate + O-Phospho-L-serine | cytosol | 2.6.1.52 | 1169401.3.959_2.peg | -
Phosphoserine Phosphatase (L-Serine) | H2O + O-Phospho-L-serine -> phosphate + L-serine | cytosol | 3.1.3.3 | 1169401.3.45_4.peg | -
d_Serine deaminase | D-serine -> Ammonium + Pyruvate | cytosol | 4.3.1.18 | WP_000426389.1 or WKS_RS11700 | -

Genes: WP_000066003.1, WKS_RS08765, 1169401.3.3630_2.peg, 1169401.3.4246.peg, 1169401.3.4337.peg, 1169401.3.64.peg, WKS_RS21395, WKS_RS21400, WP_000234743.1, WKS_RS17055, WKS_RS19860, WKS_RS01500, WP_001058819.1, WKS_RS21310, WP_000135343.1, WKS_RS05235, WKS_RS03745, WP_000645197.1, WKS_RS15955, WKS_RS0124785, WKS_RS26885, WKS_RS09145, WKS_RS09135, WKS_RS09140, WP_001028626.1, WKS_RS11145, WKS_RS22450, 1169401.3.2639.peg, 1169401.3.3118_5.peg, 1169401.3.3861_4.peg, 1169401.3.4246_1.peg, 1169401.3.64_1.peg, 1169401.3.65_6.peg, WP_000626404.1, 1169401.3.2932.peg, 1169401.3.3661.peg, 1169401.3.959_2.peg, 1169401.3.45_4.peg, WP_000426389.1, WKS_RS11700, 1169401.3.914.peg, 1169401.3.3860.peg, 1169401.3.3317_2.peg, 1169401.3.4018_3.peg, 1169401.3.66.peg